Cardiolipin Biosynthesis CL(i-12:0/i-18:0/20:0/i-20:0) (SMP0522998)

Organism: Mus musculus
Category: Metabolite Pathway / Metabolic

Description:
Cardiolipin (CL) is an important component of the inner mitochondrial membrane where it constitutes about 20% of the total lipid composition. It is essential for the optimal function of numerous enzymes that are involved in mitochondrial energy metabolism (Wikipedia). Cardiolipin biosynthesis occurs mainly in the mitochondria, but there also exists an alternative synthesis route for CDP-diacylglycerol that takes place in the endoplasmic reticulum. This second route may supplement this pathway. All membrane-localized enzymes are coloured dark green in the image. First, dihydroxyacetone phosphate (or glycerone phosphate) from glycolysis is used by the cytosolic enzyme glycerol-3-phosphate dehydrogenase [NAD(+)] to synthesize sn-glycerol 3-phosphate. Second, the mitochondrial outer membrane enzyme glycerol-3-phosphate acyltransferase esterifies an acyl-group to the sn-1 position of sn-glycerol 3-phosphate to form 1-acyl-sn-glycerol 3-phosphate (lysophosphatidic acid or LPA). Third, the enzyme 1-acyl-sn-glycerol-3-phosphate acyltransferase converts LPA into phosphatidic acid (PA or 1,2-diacyl-sn-glycerol 3-phosphate) by esterifying an acyl-group to the sn-2 position of the glycerol backbone. PA is then transferred to the inner mitochondrial membrane to continue cardiolipin synthesis. Fourth, magnesium-dependent phosphatidate cytidylyltransferase catalyzes the conversion of PA into CDP-diacylglycerol. Fifth, CDP-diacylglycerol--glycerol-3-phosphate 3-phosphatidyltransferase synthesizes phosphatidylglycerophosphate (PGP). Sixth, phosphatidylglycerophosphatase and protein-tyrosine phosphatase dephosphorylates PGP to form phosphatidylglycerol (PG). Last, cardiolipin synthase catalyzes the synthesis of cardiolipin by transferring a phosphatidyl group from a second CDP-diacylglycerol to PG. It requires a divalent metal cation cofactor.

References:
PMID 3027100, PMID 3755721, PMID 3015943, PMID 1721057, PMID 16682971, PMID 16141072